AGORA2 Escherichia coli O104 H4 str 11 4623: Squalene and cholesterol synthesis
Organism: Escherichia coli O104 H4 str 11 4623
4 reactions and 9 genes.

- (R)-5-Diphosphomevalonate + ATP -> ADP + CO2 + Isopentenyl diphosphate + phosphate in the cytosol. Diphosphomevalonate Decarboxylase, Cytosol, encoded by WP_000137662.1. MetaNetX MNXR68753.
- Isopentenyl diphosphate <-> Dimethylallyl diphosphate in the cytosol. Isopentenyl-Diphosphate D-Isomerase (EC 5.3.3.2), encoded by WP_001192813.1 or WP_001387337.1 or EUJG_RS27735 or EUJG_RS14545. Rhea 23287; KEGG R01123; MetaNetX MNXR100796.
- Farnesyl diphosphate <-> alpha-Farnesene + Diphosphate in the cytosol. (2E,6E)-farnesyl-diphosphate diphosphate-lyase(alpha-farnesene-forming), encoded by WP_000918470.1 or EUJG_RS17325.
- ATP + (R)-mevalonate -> (R)-5-phosphonatomevalonate(3-) + ADP + H+ in the cytosol. Mevalonate Kinase (ATP) Cytosol, encoded by WP_001219342.1 or EUJG_RS17050. MetaNetX MNXR3507.